Pathway: Biosynthesis of secondary metabolites - Pseudonocardia petroleophila (part 2 of 3)
KEGG pathway ppel01110
Organism: Pseudonocardia petroleophila (Prokaryotes > Bacteria > Actinomycetota > Pseudonocardia)
Projected from a reference pathway through KEGG orthologs, so not all of it need apply to this organism.

## Pantothenate biosynthesis, valine/L-aspartate => pantothenate (module M00119, partly present)
(3) 2-Dehydropantoate <=> (R)-Pantoate. Reaction R02472. No gene is listed for this step.
(4) New starting compound: L-Aspartate <=> beta-Alanine. L-Aspartate <=> beta-Alanine + CO2 (R00489, EC 4.1.1.11). Catalysed by aspartate 1-decarboxylase: H6H00_09960.
(5) (R)-Pantoate + beta-Alanine <=> Pantothenate. ATP + (R)-Pantoate + beta-Alanine <=> AMP + Diphosphate + Pantothenate (R02473, EC 6.3.2.1). Catalysed by pantoate--beta-alanine ligase: H6H00_09955, H6H00_19135.

## Phenylalanine biosynthesis, chorismate => phenylpyruvate => phenylalanine (module M00024, partly present)
(1) Chorismate <=> Prephenate (R01715, EC 5.4.99.5). Catalysed by chorismate mutase: H6H00_12580.
(2) Prephenate <=> Phenylpyruvate. Prephenate <=> Phenylpyruvate + H2O + CO2 (R01373, EC 4.2.1.51). Catalysed by prephenate dehydratase: pheA (H6H00_07750).
(3) Phenylpyruvate <=> L-Phenylalanine. L-Phenylalanine + 2-Oxoglutarate <=> Phenylpyruvate + L-Glutamate (R00694, EC 2.6.1.9). Catalysed by histidinol-phosphate aminotransferase: hisC, H6H00_26605, H6H00_27260.

## Ergothioneine biosynthesis, bacteria, histidine => ergothioneine (module M01062, partly present)
(1) L-Glutamate + L-Cysteine => gamma-L-Glutamyl-L-cysteine. ATP + L-Glutamate + L-Cysteine <=> ADP + Orthophosphate + gamma-L-Glutamyl-L-cysteine (R00894, EC 6.3.2.2). Catalysed by glutamate---cysteine ligase: egtA (H6H00_23180).
(2) New starting compound: L-Histidine => Hercynine. L-Histidine + 3 S-Adenosyl-L-methionine + H+ <=> Hercynine + 3 S-Adenosyl-L-homocysteine (R01169, EC 2.1.1.44). Catalysed by L-histidine Nalpha-methyltransferase: egtD (H6H00_23195).
(3) gamma-L-Glutamyl-L-cysteine + Hercynine => gamma-L-Glutamyl-S-(hercyn-2-yl)-L-cysteine S-oxide. Hercynine + gamma-L-Glutamyl-L-cysteine + Oxygen <=> gamma-L-Glutamyl-S-(hercyn-2-yl)-L-cysteine S-oxide + H2O (R11013, EC 1.14.99.50). Catalysed by gamma-glutamyl hercynylcysteine S-oxide synthase: H6H00_23185.
(4) gamma-L-Glutamyl-S-(hercyn-2-yl)-L-cysteine S-oxide => S-(Hercyn-2-yl)-L-cysteine S-oxide. gamma-L-Glutamyl-S-(hercyn-2-yl)-L-cysteine S-oxide + H2O <=> S-(Hercyn-2-yl)-L-cysteine S-oxide + L-Glutamate (R11021, EC 3.5.1.118). Catalysed by gamma-glutamyl hercynylcysteine S-oxide hydrolase: egtC (H6H00_23190).
(5) S-(Hercyn-2-yl)-L-cysteine S-oxide => Ergothioneine. Reaction R11023. No gene is listed for this step.

## Further reactions
* 7,9,12-Octaketide intermediate 3 <=> Octaketide bicyclic intermediate. 7,9,12-Octaketide intermediate 3 <=> Octaketide bicyclic intermediate + H2O (R09305, EC 4.-.-.-). Catalysed by cyclase: H6H00_02765.
* 3-Oxo-OPC8-CoA <=> OPC6-CoA. OPC6-CoA + Acetyl-CoA <=> CoA + 3-Oxo-OPC8-CoA (R07891, EC 2.3.1.16). Catalysed by acetyl-CoA acyltransferase: H6H00_01960, H6H00_18875, H6H00_19560, H6H00_30690.
* 3-Oxo-OPC6-CoA <=> OPC4-CoA. OPC4-CoA + Acetyl-CoA <=> CoA + 3-Oxo-OPC6-CoA (R07895, EC 2.3.1.16). Catalysed by acetyl-CoA acyltransferase: H6H00_01960, H6H00_18875, H6H00_19560, H6H00_30690.
* 3-Oxo-OPC4-CoA <=> (+)-7-Isojasmonic acid CoA. (+)-7-Isojasmonic acid CoA + Acetyl-CoA <=> CoA + 3-Oxo-OPC4-CoA (R07899, EC 2.3.1.16). Catalysed by acetyl-CoA acyltransferase: H6H00_01960, H6H00_18875, H6H00_19560, H6H00_30690.
* Acetyl-CoA <=> Acetoacetyl-CoA. 2 Acetyl-CoA <=> CoA + Acetoacetyl-CoA (R00238, EC 2.3.1.16, 2.3.1.9). Catalysed by acetyl-CoA C-acetyltransferase: H6H00_00315, H6H00_00855, H6H00_04085, H6H00_05040, H6H00_07405, H6H00_08905, H6H00_14130, H6H00_19230, H6H00_19575, H6H00_20430; acetyl-CoA acyltransferase: H6H00_01960, H6H00_18875, H6H00_19560, H6H00_30690.
* trans-Anhydromevalonate 5-phosphate <=> Isopentenyl phosphate. trans-Anhydromevalonate 5-phosphate <=> Isopentenyl phosphate + CO2 (R12895, EC 4.1.1.126). Catalysed by flavin prenyltransferase: H6H00_05625.
* (5S,6S)-6-Amino-5-hydroxycyclohexa-1,3-diene-1-carboxylate <=> (1R,6S)-6-Amino-5-oxocyclohex-2-ene-1-carboxylate (R09707, EC 5.3.3.17). Catalysed by trans-2,3-dihydro-3-hydroxyanthranilate isomerase: H6H00_03415.
* 2-Phosphoglycolate <=> Glycolate. 2-Phosphoglycolate + H2O <=> Glycolate + Orthophosphate (R01334, EC 3.1.3.18). Catalysed by phosphoglycolate phosphatase: H6H00_00805.
* Glycolate + Oxygen <=> Glyoxylate + Hydrogen peroxide (R00475, EC 1.1.3.15). Catalysed by glycolate dehydrogenase FAD-linked subunit: H6H00_00280, H6H00_00700, H6H00_24610, H6H00_31485; glycolate dehydrogenase FAD-binding subunit: H6H00_31490; glycolate dehydrogenase iron-sulfur subunit: H6H00_24615, H6H00_31495.
* Hydrogen peroxide <=> Oxygen. 2 Hydrogen peroxide <=> Oxygen + 2 H2O (R00009, EC 1.11.1.6). Catalysed by catalase: H6H00_06570.
* Glyoxylate + L-Glutamate <=> 2-Oxoglutarate + Glycine. Glycine + 2-Oxoglutarate <=> Glyoxylate + L-Glutamate (R00372, EC 2.6.1.-). Catalysed by 2-aminoadipate transaminase: H6H00_08710, H6H00_22525.
* Glycine <=> L-Serine. 5,10-Methylenetetrahydrofolate + Glycine + H2O <=> Tetrahydrofolate + L-Serine (R00945, EC 2.1.2.1). Catalysed by glycine hydroxymethyltransferase: H6H00_13905.
* Glycine <=> Ammonia. Glycine + Tetrahydrofolate + NAD+ <=> 5,10-Methylenetetrahydrofolate + Ammonia + CO2 + NADH + H+ (R01221, EC 1.4.1.27). Catalysed by glycine cleavage system P protein (glycine dehydrogenase): gcvP (H6H00_24015); dihydrolipoyl dehydrogenase: lpdA (H6H00_14460), lpdA (H6H00_17645); glycine cleavage system T protein (aminomethyltransferase): gcvT (H6H00_17665); glycine cleavage system H protein: gcvH (H6H00_24040).
* 4-Hydroxy-3-polyprenylbenzoate <=> 2-Polyprenylphenol. 2-Polyprenylphenol + CO2 <=> 4-Hydroxy-3-polyprenylbenzoate (R04985, EC 4.1.1.98). Catalysed by flavin prenyltransferase: H6H00_05625.
* 2-Polyprenyl-6-hydroxyphenol <=> 2-Polyprenyl-6-methoxyphenol. 2-Polyprenyl-6-hydroxyphenol + S-Adenosyl-L-methionine <=> 2-Polyprenyl-6-methoxyphenol + S-Adenosyl-L-homocysteine (R08769, EC 2.1.1.222). Catalysed by 2-polyprenyl-6-hydroxyphenyl methylase / 3-demethylubiquinone-9 3-methyltransferase: H6H00_20940.
* 2-Methoxy-6-all-trans-polyprenyl-1,4-benzoquinol <=> 5-Methoxy-2-methyl-3-(all-trans-polyprenyl)benzene-1,4-diol. S-Adenosyl-L-methionine + 2-Methoxy-6-all-trans-polyprenyl-1,4-benzoquinol <=> S-Adenosyl-L-homocysteine + 5-Methoxy-2-methyl-3-(all-trans-polyprenyl)benzene-1,4-diol (R09737, EC 2.1.1.201). Catalysed by demethylmenaquinone methyltransferase / 2-methoxy-6-polyprenyl-1,4-benzoquinol methylase: H6H00_11630.
* 3-Demethylubiquinol <=> Ubiquinol. S-Adenosyl-L-methionine + 3-Demethylubiquinol <=> S-Adenosyl-L-homocysteine + Ubiquinol (R12657, EC 2.1.1.64). Catalysed by 2-polyprenyl-6-hydroxyphenyl methylase / 3-demethylubiquinone-9 3-methyltransferase: H6H00_20940.
* 3,4-Dihydroxy-L-phenylalanine <=> 4,5-seco-Dopa. 3,4-Dihydroxy-L-phenylalanine + Oxygen <=> 4,5-seco-Dopa (R08836, EC 1.13.11.-). Catalysed by 4,5-DOPA dioxygenase extradiol: ygiD (H6H00_00875).
* D-Fructose 6-phosphate <=> D-Mannose 6-phosphate. D-Mannose 6-phosphate <=> D-Fructose 6-phosphate (R00772, EC 5.3.1.8). Catalysed by mannose-6-phosphate isomerase: manA (H6H00_13265).
* D-Mannose 6-phosphate <=> D-Mannose 1-phosphate (R01818, EC 5.4.2.8). Catalysed by phosphomannomutase: H6H00_12915, H6H00_13250.
* D-Mannose 1-phosphate <=> GDP-mannose. GTP + D-Mannose 1-phosphate <=> Diphosphate + GDP-mannose (R00885, EC 2.7.7.13). Catalysed by mannose-1-phosphate guanylyltransferase: H6H00_13195.
* Anthraniloyl-CoA <=> 2-Methylquinolin-4-ol. Anthraniloyl-CoA + 2 Malonyl-CoA <=> 2-Methylquinolin-4-ol + 3 CO2 + 3 CoA (R12049, EC 2.3.1.-). Catalysed by acyl carrier protein: H6H00_17120.
* Indoleglycerol phosphate <=> Indole. Indoleglycerol phosphate <=> Indole + D-Glyceraldehyde 3-phosphate (R02340, EC 4.2.1.20). Catalysed by tryptophan synthase alpha chain: H6H00_27180; tryptophan synthase beta chain: trpB; tryptophan synthase beta chain: H6H00_22880.
* L-Methionine <=> S-Adenosyl-L-methionine. Orthophosphate + Diphosphate + S-Adenosyl-L-methionine <=> ATP + L-Methionine + H2O (R00177, EC 2.5.1.6). Catalysed by S-adenosylmethionine synthetase: H6H00_22715.
* L-4-Hydroxyphenylglycine + L-Arginine + L-Serine <=> Nocardicin G. 5 ATP + 3 L-4-Hydroxyphenylglycine + L-Arginine + L-Serine + H2O <=> 5 AMP + 5 Diphosphate + Nocardicin G + L-4-Hydroxyphenylglycyl-L-arginine (R10880). Catalysed by MbtH protein: H6H00_21005.
* L-Tryptophan <=> Tryptamine. L-Tryptophan <=> Tryptamine + CO2 (R00685, EC 4.1.1.105, 4.1.1.28). Catalysed by aromatic-L-amino-acid/L-tryptophan decarboxylase: H6H00_21875.
* Reduced FMN + NAD+ <=> FMN + NADH + H+ (R05705, EC 1.5.1.-). Catalysed by flavin reductase ActVB: H6H00_19365.
* D-Glucose 1-phosphate <=> dTDP-glucose. dTTP + D-Glucose 1-phosphate <=> Diphosphate + dTDP-glucose (R02328, EC 2.7.7.24). Catalysed by glucose-1-phosphate thymidylyltransferase: rfbA (H6H00_15065).
* dTDP-4-oxo-6-deoxy-D-glucose <=> dTDP-4-dehydro-beta-L-rhamnose (R06514, EC 5.1.3.13). Catalysed by dTDP-4-dehydrorhamnose 3,5-epimerase: rfbC (H6H00_30905).
* Fe-coproporphyrin III <=> Heme. Fe-coproporphyrin III + 2 Hydrogen peroxide <=> Heme + 2 CO2 + 4 H2O (R11522, EC 1.3.98.5). Catalysed by hydrogen peroxide-dependent heme synthase: H6H00_26995.
* L-Ornithine <=> D-Ornithine (R00672, EC 5.1.1.12). Catalysed by ornithine racemase: H6H00_00710.
* L-Arogenate <=> L-Phenylalanine. L-Arogenate <=> L-Phenylalanine + H2O + CO2 (R00691, EC 4.2.1.51). Catalysed by prephenate dehydratase: pheA.
* O-Acetyl-L-serine + Hydrogen sulfide <=> L-Cysteine. O-Acetyl-L-serine + Hydrogen sulfide <=> L-Cysteine + Acetate (R00897, EC 2.5.1.47). Catalysed by cysteine synthase: H6H00_01780, H6H00_02280.
* trans,trans-Farnesyl diphosphate <=> di-trans,poly-cis-Undecaprenyl diphosphate. trans,trans-Farnesyl diphosphate + 8 Isopentenyl diphosphate <=> di-trans,poly-cis-Undecaprenyl diphosphate + 8 Diphosphate (R06447, EC 2.5.1.31). Catalysed by undecaprenyl diphosphate synthase: H6H00_16340.
* Acyl-carrier protein + Malonyl-CoA <=> Malonyl-[acyl-carrier protein]. Malonyl-CoA + Acyl-carrier protein <=> CoA + Malonyl-[acyl-carrier protein] (R01626, EC 2.3.1.39). Catalysed by [acyl-carrier-protein] S-malonyltransferase: H6H00_17130.
* Ultra-long-chain mono-unsaturated trans-2-enoyl-[acyl-carrier protein] <=> Ultra-long-chain mono-unsaturated acyl-[acyl-carrier protein]. Ultra-long-chain mono-unsaturated acyl-[acyl-carrier protein] + NAD+ <=> Ultra-long-chain mono-unsaturated trans-2-enoyl-[acyl-carrier protein] + NADH + H+ (R13269, EC 1.3.1.118). Catalysed by meromycolic acid enoyl-[acyl-carrier protein] reductase: fabI (H6H00_23265).
* Ultra-long-chain di-unsaturated trans-2-enoyl-[acyl-carrier protein] <=> Ultra-long-chain di-unsaturated acyl-[acyl-carrier protein]. Ultra-long-chain di-unsaturated acyl-[acyl-carrier protein] + NAD+ <=> Ultra-long-chain di-unsaturated trans-2-enoyl-[acyl-carrier protein] + NADH + H+ (R13273, EC 1.3.1.118). Catalysed by meromycolic acid enoyl-[acyl-carrier protein] reductase: fabI.
* Acetyl-CoA <=> Malonyl-CoA. ATP + Acetyl-CoA + HCO3- <=> ADP + Orthophosphate + Malonyl-CoA (R00742, EC 6.4.1.2). Catalysed by acetyl-CoA carboxylase, biotin carboxylase subunit: H6H00_07145, H6H00_29575; acetyl-CoA carboxylase biotin carboxyl carrier protein: H6H00_18960, H6H00_29580; acetyl-CoA/propionyl-CoA/long-chain acyl-CoA carboxylase, biotin carboxylase, biotin carboxyl carrier protein: H6H00_12990.
* Acetaldehyde <=> Acetate. Acetaldehyde + NAD+ + H2O <=> Acetate + NADH + H+ (R00710, EC 1.2.1.3). Catalysed by aldehyde dehydrogenase (NAD+): H6H00_00680, H6H00_12865, H6H00_15225, H6H00_18350, H6H00_19275, H6H00_29260, H6H00_29470.
* Acetate <=> Acetyl-CoA. ATP + Acetate + CoA <=> AMP + Diphosphate + Acetyl-CoA (R00235, EC 6.2.1.1). Catalysed by acetyl-CoA synthetase: acs (H6H00_06285), H6H00_17445, H6H00_19205, acs (H6H00_26985), H6H00_29690.
* Propanoyl-CoA + Acetyl-CoA <=> 2-Methylacetoacetyl-CoA. Propanoyl-CoA + Acetyl-CoA <=> CoA + 2-Methylacetoacetyl-CoA (R00927, EC 2.3.1.16). Catalysed by acetyl-CoA acyltransferase: H6H00_01960, H6H00_18875, H6H00_19560, H6H00_30690.
* cis-beta-D-Glucosyl-2-hydroxycinnamate <=> cis-2-Hydroxycinnamate. cis-beta-D-Glucosyl-2-hydroxycinnamate + H2O <=> cis-2-Hydroxycinnamate + D-Glucose (R04998, EC 3.2.1.21). Catalysed by beta-glucosidase: H6H00_21065; beta-glucosidase: H6H00_23055.
* Acetaldehyde <=> Acetate. Acetaldehyde + NADP+ + H2O <=> Acetate + NADPH + H+ (R00711, EC 1.2.1.-). Catalysed by aldehyde dehydrogenase: H6H00_10025.
* Malonyl-CoA <=> Dodecanoyl-[acyl-carrier protein]. Malonyl-CoA + Acetyl-CoA <=> Dodecanoyl-[acyl-carrier protein] (R11671). Catalysed by 3-oxoacyl-[acyl-carrier protein] reductase: H6H00_15865, H6H00_18100, H6H00_18835, H6H00_19265, H6H00_19285, H6H00_19565, H6H00_20790, fabG (H6H00_23260), H6H00_24365, fabG (H6H00_24450); [acyl-carrier-protein] S-malonyltransferase: H6H00_17130.
* Pyruvate <=> Phosphoenolpyruvate. ATP + Pyruvate <=> ADP + Phosphoenolpyruvate (R00200, EC 2.7.1.40). Catalysed by pyruvate kinase: pyk (H6H00_27165).
* Pyruvate <=> Acetyl-CoA. Pyruvate + CoA + NAD+ <=> Acetyl-CoA + CO2 + NADH + H+ (R00209, EC 1.2.1.104). Catalysed by pyruvate dehydrogenase E1 component subunit alpha: H6H00_14445; pyruvate dehydrogenase E1 component subunit beta: H6H00_14450; pyruvate dehydrogenase E1 component: aceE (H6H00_17155), H6H00_30035; dihydrolipoyl dehydrogenase: lpdA; pyruvate dehydrogenase E2 component (dihydrolipoyllysine-residue acetyltransferase): sucB (H6H00_17640).
* Pyruvate <=> Acetyl-CoA. 2 Reduced ferredoxin + Acetyl-CoA + CO2 + 2 H+ <=> 2 Oxidized ferredoxin + Pyruvate + CoA (R01196, EC 1.2.7.11). Catalysed by 2-oxoglutarate/2-oxoacid ferredoxin oxidoreductase subunit alpha: H6H00_11730; 2-oxoglutarate/2-oxoacid ferredoxin oxidoreductase subunit beta: H6H00_11725.
* Oxaloacetate <=> Phosphoenolpyruvate. GTP + Oxaloacetate <=> GDP + Phosphoenolpyruvate + CO2 (R00431, EC 4.1.1.32). Catalysed by phosphoenolpyruvate carboxykinase (GTP): H6H00_09755.
* Oxaloacetate <=> Phosphoenolpyruvate. ITP + Oxaloacetate <=> IDP + Phosphoenolpyruvate + CO2 (R00726, EC 4.1.1.32). Catalysed by phosphoenolpyruvate carboxykinase (GTP): H6H00_09755.
* 4-Coumarate <=> 4-Hydroxystyrene. 4-Coumarate <=> 4-Hydroxystyrene + CO2 (R02952, EC 4.1.1.102). Catalysed by flavin prenyltransferase: H6H00_05625.
* Sinapyl alcohol <=> Syringyl lignin (R03919, EC 1.11.1.21). Catalysed by catalase-peroxidase: katG (H6H00_08170).
* 3,4-Dihydroxy-L-phenylalanine <=> Dopamine. 3,4-Dihydroxy-L-phenylalanine <=> Dopamine + CO2 (R02080, EC 4.1.1.28). Catalysed by aromatic-L-amino-acid/L-tryptophan decarboxylase: H6H00_21875.
* Dopamine <=> 3,4-Dihydroxyphenylacetaldehyde. Dopamine + H2O + Oxygen <=> 3,4-Dihydroxyphenylacetaldehyde + Ammonia + Hydrogen peroxide (R04300, EC 1.4.3.21). Catalysed by primary-amine oxidase: H6H00_07355, H6H00_30280.
* L-Tyrosine <=> 3-(4-Hydroxyphenyl)pyruvate. L-Tyrosine + 2-Oxoglutarate <=> 3-(4-Hydroxyphenyl)pyruvate + L-Glutamate (R00734, EC 2.6.1.9). Catalysed by histidinol-phosphate aminotransferase: hisC, H6H00_26605, H6H00_27260.
* L-Tyrosine <=> Tyramine. L-Tyrosine <=> Tyramine + CO2 (R00736, EC 4.1.1.28). Catalysed by aromatic-L-amino-acid/L-tryptophan decarboxylase: H6H00_21875.
* Coniferyl alcohol <=> Guaiacyl lignin (R02596, EC 1.11.1.21). Catalysed by catalase-peroxidase: katG.
* 4-Coumaryl alcohol <=> p-Hydroxyphenyl lignin (R04007, EC 1.11.1.21). Catalysed by catalase-peroxidase: katG.
* Isopentenyl diphosphate + Geranyl diphosphate <=> 2-cis,6-trans-Farnesyl diphosphate. Geranyl diphosphate + Isopentenyl diphosphate <=> 2-cis,6-trans-Farnesyl diphosphate + Diphosphate (R08528, EC 2.5.1.68). Catalysed by short-chain Z-isoprenyl diphosphate synthase: H6H00_03990.
* Dimethylallyl diphosphate <=> tRNA containing 6-isopentenyladenosine. Dimethylallyl diphosphate + tRNA adenine <=> Diphosphate + tRNA containing 6-isopentenyladenosine (R01122, EC 2.5.1.75). Catalysed by tRNA dimethylallyltransferase: miaA (H6H00_17040).
* Dimethylallyl diphosphate <=> 1-Hydroxy-2-methyl-2-butenyl 4-diphosphate. Dimethylallyl diphosphate + 2 Oxidized ferredoxin + H2O <=> 1-Hydroxy-2-methyl-2-butenyl 4-diphosphate + 2 Reduced ferredoxin + 2 H+ (R08210, EC 1.17.7.4). Catalysed by 4-hydroxy-3-methylbut-2-en-1-yl diphosphate reductase: H6H00_03870.
* (2S,3S)-2,3-Dihydro-2,3-dihydroxybenzoate <=> 2,3-Dihydroxybenzoate. (2S,3S)-2,3-Dihydro-2,3-dihydroxybenzoate + NAD+ <=> 2,3-Dihydroxybenzoate + NADH + H+ (R01505, EC 1.3.1.28). Catalysed by 2,3-dihydro-2,3-dihydroxybenzoate dehydrogenase: H6H00_31475.
* Diacetyl <=> (S)-Acetoin. Diacetyl + NADH + H+ <=> (S)-Acetoin + NAD+ (R09078, EC 1.1.1.304). Catalysed by meso-butanediol dehydrogenase / (S,S)-butanediol dehydrogenase / diacetyl reductase: H6H00_08475.
* 2-Oxoglutarate <=> Succinyl-CoA. 2 Reduced ferredoxin + Succinyl-CoA + CO2 + 2 H+ <=> 2 Oxidized ferredoxin + 2-Oxoglutarate + CoA (R01197, EC 1.2.7.11, 1.2.7.3). Catalysed by 2-oxoglutarate/2-oxoacid ferredoxin oxidoreductase subunit alpha: H6H00_11730; 2-oxoglutarate/2-oxoacid ferredoxin oxidoreductase subunit beta: H6H00_11725.
* 2-Oxoglutarate <=> Succinyl-CoA. 2-Oxoglutarate + CoA + NAD+ <=> Succinyl-CoA + CO2 + NADH + H+ (R08549, EC 1.2.1.105). Catalysed by dihydrolipoyl dehydrogenase: lpdA; multifunctional 2-oxoglutarate metabolism enzyme: H6H00_13600.
* L-Glutamate <=> 2-Oxoglutarate. 2 L-Glutamate + NADP+ <=> L-Glutamine + 2-Oxoglutarate + NADPH + H+ (R00114, EC 1.4.1.13). Catalysed by glutamate synthase (NADPH) large chain: gltB (H6H00_15625); glutamate synthase (NADPH) small chain: H6H00_15620.
* L-Glutamate <=> L-Glutamyl 5-phosphate. ATP + L-Glutamate <=> ADP + L-Glutamyl 5-phosphate (R00239, EC 2.7.2.11). Catalysed by glutamate 5-kinase: H6H00_15830.
* L-Glutamate <=> N-Acetyl-L-glutamate. Acetyl-CoA + L-Glutamate <=> CoA + N-Acetyl-L-glutamate (R00259, EC 2.3.1.1). Catalysed by amino-acid N-acetyltransferase: H6H00_16745; glutamate N-acetyltransferase / amino-acid N-acetyltransferase: argJ (H6H00_25535); N-acetylglutamate synthase: H6H00_03610.
* N-Acetyl-L-glutamate <=> N-Acetyl-L-glutamate 5-phosphate. ATP + N-Acetyl-L-glutamate <=> ADP + N-Acetyl-L-glutamate 5-phosphate (R02649, EC 2.7.2.8). Catalysed by acetylglutamate kinase: argB (H6H00_25530).
* L-Glutamate + L-Aspartate 4-semialdehyde <=> 2-Oxoglutarate + L-2,4-Diaminobutanoate (R06977, EC 2.6.1.76). Catalysed by diaminobutyrate-2-oxoglutarate transaminase: ectB (H6H00_10585), ectB (H6H00_26510).
* Uroporphyrinogen I <=> Coproporphyrinogen I. Uroporphyrinogen I <=> Coproporphyrinogen I + 4 CO2 (R04972, EC 4.1.1.37). Catalysed by uroporphyrinogen decarboxylase: hemE.
* Coproporphyrinogen III <=> Coproporphyrin III. Coproporphyrinogen III + 3 Oxygen <=> Coproporphyrin III + 3 Hydrogen peroxide (R04178, EC 1.3.3.15). Catalysed by protoporphyrinogen/coproporphyrinogen III oxidase: hemG.
* Protoporphyrin <=> Magnesium protoporphyrin. ATP + Protoporphyrin + Magnesium cation + H2O <=> ADP + Orthophosphate + Magnesium protoporphyrin + 2 H+ (R03877, EC 6.6.1.1). Catalysed by magnesium chelatase subunit D: H6H00_17475; magnesium chelatase subunit I: H6H00_23505.
* Heme <=> Heme O. Heme + H2O + trans,trans-Farnesyl diphosphate <=> Heme O + Diphosphate (R07411, EC 2.5.1.141). Catalysed by heme o synthase: H6H00_22945.
* Heme O <=> Heme A. Heme O + H2O + 2 Acceptor <=> Heme A + 2 Reduced acceptor (R07412, EC 1.17.99.9). Catalysed by heme a synthase: H6H00_22995.
* Heme <=> Biliverdin-IX-delta. Heme + 3 Reduced acceptor + 3 Oxygen <=> Biliverdin-IX-delta + CO + Fe2+ + 3 Acceptor + 3 H2O (R11816, EC 1.14.99.58). Catalysed by heme oxygenase (biliverdin-IX-beta and delta-forming): H6H00_16320.
* 3-Phospho-D-glycerate <=> 3-Phospho-D-glyceroyl phosphate. ATP + 3-Phospho-D-glycerate <=> ADP + 3-Phospho-D-glyceroyl phosphate (R01512, EC 2.7.2.3). Catalysed by phosphoglycerate kinase: H6H00_22845.
* 3-Phospho-D-glycerate <=> 3-Phosphonooxypyruvate. 3-Phospho-D-glycerate + NAD+ <=> 3-Phosphonooxypyruvate + NADH + H+ (R01513, EC 1.1.1.95). Catalysed by D-3-phosphoglycerate dehydrogenase / 2-oxoglutarate reductase: serA (H6H00_10365), H6H00_14590.
* L-Serine <=> Pyruvate. L-Serine <=> Pyruvate + Ammonia (R00220, EC 4.3.1.19). Catalysed by threonine dehydratase: H6H00_00840, H6H00_04025, ilvA (H6H00_30600).
* L-Serine <=> O-Phospho-L-serine. O-Phospho-L-serine + H2O <=> L-Serine + Orthophosphate (R00582, EC 3.1.3.3). Catalysed by phosphoserine phosphatase: H6H00_00635, serB (H6H00_02510).
* O-Phospho-L-serine <=> 3-Phosphonooxypyruvate. O-Phospho-L-serine + 2-Oxoglutarate <=> 3-Phosphonooxypyruvate + L-Glutamate (R04173, EC 2.6.1.52). Catalysed by phosphoserine aminotransferase: H6H00_05260.
* L-Serine <=> L-Cysteine. L-Serine + Hydrogen sulfide <=> L-Cysteine + H2O (R00891, EC 4.2.1.22). Catalysed by cystathionine beta-synthase: H6H00_04060, H6H00_25905.
* L-Serine <=> L-Cystathionine. L-Serine + L-Homocysteine <=> L-Cystathionine + H2O (R01290, EC 4.2.1.22). Catalysed by cystathionine beta-synthase: H6H00_04060, H6H00_25905.
* L-Cystathionine <=> L-Cysteine. L-Cystathionine + H2O <=> L-Cysteine + Ammonia + 2-Oxobutanoate (R01001, EC 4.4.1.1). Catalysed by cystathionine gamma-lyase: H6H00_14775.
* L-Homocysteine <=> L-Methionine. 5-Methyltetrahydrofolate + L-Homocysteine <=> Tetrahydrofolate + L-Methionine (R00946, EC 2.1.1.13). Catalysed by 5-methyltetrahydrofolate--homocysteine methyltransferase: metH (H6H00_23575).
* 2-(2'-Methylthio)ethylmalic acid <=> 3-(2'-Methylthio)ethylmalic acid (R08620, EC 4.2.1.170). Catalysed by 3-isopropylmalate/(R)-2-methylmalate dehydratase large subunit: leuC.
* 2-Oxo-5-methylthiopentanoic acid <=> Homomethionine. 2-Oxo-5-methylthiopentanoic acid + L-Amino acid <=> Homomethionine + 2-Oxo acid (R08622, EC 2.6.1.-). Catalysed by branched-chain amino acid aminotransferase: H6H00_17670, H6H00_30210.
* L-Homocysteine <=> L-Methionine. 5-Methyltetrahydropteroyltri-L-glutamate + L-Homocysteine <=> Tetrahydropteroyltri-L-glutamate + L-Methionine (R04405, EC 2.1.1.14). Catalysed by 5-methyltetrahydropteroyltriglutamate--homocysteine methyltransferase: H6H00_23420, H6H00_29520.
* D-Glycerate <=> 2-Phospho-D-glycerate. D-Glycerate + ATP <=> 2-Phospho-D-glycerate + ADP (R08572, EC 2.7.1.165). Catalysed by glycerate 2-kinase: H6H00_17700, H6H00_24870.
* 2-Phospho-D-glycerate <=> Phosphoenolpyruvate. 2-Phospho-D-glycerate <=> Phosphoenolpyruvate + H2O (R00658, EC 4.2.1.11). Catalysed by enolase 1/2/3: eno (H6H00_04190).
* 2-Phospho-D-glycerate <=> 3-Phospho-D-glycerate (R01518, EC 5.4.2.11). Catalysed by 2,3-bisphosphoglycerate-dependent phosphoglycerate mutase: H6H00_11205.
* Ammonia <=> Carbamoyl phosphate. ATP + Ammonia + HCO3- <=> ADP + Carbamoyl phosphate + H2O (R00150, EC 2.7.2.2). Catalysed by carbamate kinase: H6H00_22275.
* Ammonia <=> L-Glutamine. L-Glutamine + H2O <=> L-Glutamate + Ammonia (R00256, EC 3.5.1.2, 6.3.5.5). Catalysed by carbamoyl-phosphate synthase large subunit: carB; carbamoyl-phosphate synthase small subunit: carA; phosphoribosylformylglycinamidine synthase subunit PurQ / glutaminase: purQ (H6H00_06160).
* L-Proline <=> (S)-1-Pyrroline-5-carboxylate. L-Proline + NAD+ <=> (S)-1-Pyrroline-5-carboxylate + NADH + H+ (R01248, EC 1.5.1.2). Catalysed by pyrroline-5-carboxylate reductase: proC (H6H00_11250).
* L-Proline <=> (S)-1-Pyrroline-5-carboxylate. L-Proline + NADP+ <=> (S)-1-Pyrroline-5-carboxylate + NADPH + H+ (R01251, EC 1.5.1.2). Catalysed by pyrroline-5-carboxylate reductase: proC.
* L-Proline <=> (S)-1-Pyrroline-5-carboxylate. L-Proline + Quinone <=> (S)-1-Pyrroline-5-carboxylate + Hydroquinone (R01253, EC 1.5.5.2). Catalysed by proline dehydrogenase: H6H00_31590.
* ATP + Glycerol <=> ADP + sn-Glycerol 3-phosphate (R00847, EC 2.7.1.30). Catalysed by glycerol kinase: glpK (H6H00_00810).
* Links sn-Glycerol 3-phosphate and Glycerol. sn-Glycerol 3-phosphate + H2O <=> Glycerol + Orthophosphate (R00841, EC 3.1.3.21). Catalysed by glycerol-1-phosphatase: H6H00_25460.
* Links 1-Acylglycerol and Glycerol. 1-Acylglycerol + H2O <=> Glycerol + Fatty acid (R01351, EC 3.1.1.23). Catalysed by acylglycerol lipase: H6H00_05755.
* Links D-Glyceraldehyde and D-Glycerate. D-Glyceraldehyde + NAD+ + H2O <=> D-Glycerate + NADH + H+ (R01752, EC 1.2.1.3). Catalysed by aldehyde dehydrogenase (NAD+): H6H00_00680, H6H00_12865, H6H00_15225, H6H00_18350, H6H00_19275, H6H00_29260, H6H00_29470.
* Links Triacylglycerol and 1,2-Diacyl-sn-glycerol. Triacylglycerol + H2O <=> 1,2-Diacyl-sn-glycerol + Fatty acid (R02250, EC 3.1.1.3). Catalysed by triacylglycerol lipase: H6H00_12600, H6H00_16230, H6H00_21855.
* CDP-diacylglycerol <=> Phosphatidylserine. CDP-diacylglycerol + L-Serine <=> CMP + Phosphatidylserine (R01800, EC 2.7.8.8). Catalysed by CDP-diacylglycerol---serine O-phosphatidyltransferase: H6H00_10840.
* Phosphatidylserine <=> Phosphatidylethanolamine. Phosphatidylserine <=> Phosphatidylethanolamine + CO2 (R02055, EC 4.1.1.65). Catalysed by phosphatidylserine decarboxylase: H6H00_10835.
* Phosphatidate <=> CDP-diacylglycerol. CTP + Phosphatidate <=> Diphosphate + CDP-diacylglycerol (R01799, EC 2.7.7.41). Catalysed by phosphatidate cytidylyltransferase: H6H00_31045.
* Phosphatidate <=> 1-Acyl-sn-glycerol 3-phosphate. Phosphatidate + CoA <=> 1-Acyl-sn-glycerol 3-phosphate + Acyl-CoA (R02241, EC 2.3.1.51). Catalysed by 1-acyl-sn-glycerol-3-phosphate acyltransferase: H6H00_09190, H6H00_25350, H6H00_27615.
* Links Triacylglycerol and 1,2-Diacyl-sn-glycerol. Triacylglycerol + CoA <=> 1,2-Diacyl-sn-glycerol + Acyl-CoA (R02251, EC 2.3.1.20). Catalysed by wax synthase / diacylglycerol O-acyltransferase: H6H00_13420, H6H00_26850.
* Phosphatidylethanolamine <=> Phosphatidyl-N-methylethanolamine. S-Adenosyl-L-methionine + Phosphatidylethanolamine <=> S-Adenosyl-L-homocysteine + Phosphatidyl-N-methylethanolamine (R02056, EC 2.1.1.17). Catalysed by phosphatidylethanolamine/phosphatidyl-N-methylethanolamine N-methyltransferase: H6H00_16580, H6H00_22380, H6H00_30060.
* Phosphatidyl-N-methylethanolamine <=> Phosphatidyl-N-dimethylethanolamine. S-Adenosyl-L-methionine + Phosphatidyl-N-methylethanolamine <=> S-Adenosyl-L-homocysteine + Phosphatidyl-N-dimethylethanolamine (R03424, EC 2.1.1.71). Catalysed by phosphatidylethanolamine/phosphatidyl-N-methylethanolamine N-methyltransferase: H6H00_16580, H6H00_22380, H6H00_30060.
* Phosphatidyl-N-dimethylethanolamine <=> Phosphatidylcholine. S-Adenosyl-L-methionine + Phosphatidyl-N-dimethylethanolamine <=> S-Adenosyl-L-homocysteine + Phosphatidylcholine (R01320, EC 2.1.1.71). Catalysed by phosphatidylethanolamine/phosphatidyl-N-methylethanolamine N-methyltransferase: H6H00_16580, H6H00_22380, H6H00_30060.
* ADP <=> ATP. ATP + NDP <=> ADP + Nucleoside triphosphate (R00331, EC 2.7.4.6). Catalysed by nucleoside-diphosphate kinase: ndk (H6H00_15725).
* L-Glutamate 5-semialdehyde <=> L-Glutamyl 5-phosphate. L-Glutamate 5-semialdehyde + Orthophosphate + NADP+ <=> L-Glutamyl 5-phosphate + NADPH + H+ (R03313, EC 1.2.1.41). Catalysed by glutamate-5-semialdehyde dehydrogenase: H6H00_03140.
* N-Acetyl-L-glutamate 5-semialdehyde <=> N-Acetyl-L-glutamate 5-phosphate. N-Acetyl-L-glutamate 5-semialdehyde + Orthophosphate + NADP+ <=> N-Acetyl-L-glutamate 5-phosphate + NADPH + H+ (R03443, EC 1.2.1.38). Catalysed by N-acetyl-gamma-glutamyl-phosphate reductase: H6H00_25540.
* N-Methylputrescine <=> 1-Methylpyrrolinium. N-Methylputrescine + Oxygen + H+ <=> 1-Methylpyrrolinium + Hydrogen peroxide + Ammonia (R04027, EC 1.4.3.21). Catalysed by primary-amine oxidase: H6H00_07355, H6H00_30280.
* S-Adenosylmethioninamine + Putrescine <=> Spermidine. S-Adenosylmethioninamine + Putrescine <=> 5'-Methylthioadenosine + Spermidine (R01920, EC 2.5.1.16). Catalysed by spermidine synthase: H6H00_25630.
* sn-Glycerol 3-phosphate <=> Glycerone phosphate. sn-Glycerol 3-phosphate + NAD+ <=> Glycerone phosphate + NADH + H+ (R00842, EC 1.1.1.94). Catalysed by glycerol-3-phosphate dehydrogenase (NAD(P)+): H6H00_14770.
* sn-Glycerol 3-phosphate <=> Glycerone phosphate. sn-Glycerol 3-phosphate + NADP+ <=> Glycerone phosphate + NADPH + H+ (R00844, EC 1.1.1.94). Catalysed by glycerol-3-phosphate dehydrogenase (NAD(P)+): H6H00_14770.
* sn-Glycerol 3-phosphate <=> Glycerone phosphate. sn-Glycerol 3-phosphate + FAD <=> Glycerone phosphate + FADH2 (R00848, EC 1.1.5.3). Catalysed by glycerol-3-phosphate dehydrogenase: H6H00_00830.
